One subsystem of Path2Models BMID000000142697, a genome-scale metabolic model of Xanthomonas oryzae pv. oryzicola BLS256: 27 reactions and 33 genes.
The model assigns no subsystems; reactions are grouped by the KEGG pathway of their KEGG reaction, so a group may be only a fragment of its pathway. Arrows are two-way because the pipeline did not curate directions.

1. L-serine hydro-lyase (adding homocysteine; L-cystathionine-forming), EC 4.2.1.22
   H2O + L-cystathionine dizwitterion ⇌ homocysteine zwitterion + L-serine  (intracellular)
   Genes: XOC_3871

2. Trimethylaminoacetate:L-homosysteine S-methyltransferase, EC 2.1.1.5
   homocysteine zwitterion + betaine ⇌ N,N-dimethylglycine zwitterion + L-methionine zwitterion  (intracellular)
   Genes: XOC_1782 or XOC_1784 or XOC_3103 or XOC_4351

3. 5,10-Methylenetetrahydrofolate:glycine hydroxymethyltransferase, EC 2.1.2.1
   (6R)-5,10-methylenetetrahydrofolate + H2O + glycine ⇌ L-serine + (6S)-5,6,7,8-tetrahydrofolate  (intracellular)
   Genes: XOC_0806 or XOC_3246

4. L-serine ammonia-lyase, EC 4.2.1.13, 4.3.1.15, 4.3.1.17, 4.3.1.19
   NH4(+) + pyruvate ⇌ L-serine  (intracellular)
   Genes: XOC_3215 or XOC_3716 or XOC_4521

5. CDP-diacylglycerol:L-serine 3-phosphatidyltransferase, EC 2.7.8.8
   H(+) + CMP + 3-sn-phosphatidyl-L-serine ⇌ a CDP-diacylglycerol + L-serine  (intracellular)
   Genes: XOC_2656 or XOC_3827

6. L-serine hydro-lyase [adding 1-C-(indol-3-yl)glycerol 3-phosphate; L-tryptophan and glyceraldehyde-3-phosphate-forming], EC 4.2.1.20
   H2O + D-glyceraldehyde 3-phosphate + L-tryptophan zwitterion ⇌ L-serine + (1S,2R)-1-C-(indol-3-yl)glycerol 3-phosphate(2-)  (intracellular)
   Genes: XOC_2950 or XOC_2952

7. L-serine hydro-lyase (adding hydrogen sulfide, L-cysteine-forming), EC 4.2.1.22, 4.4.1.1
   H2O + L-cysteine zwitterion ⇌ H(+) + L-serine + hydrogen sulfide  (intracellular)
   Genes: XOC_3871

8. L-Serine:glyoxylate aminotransferase, EC 2.6.1.45
   L-serine + glyoxylate ⇌ glycine + 3-hydroxypyruvate  (intracellular)
   Genes: XOC_0806

9. L-Allothreonine acetaldehyde-lyase, EC 4.1.2.48, 4.1.2.49, 4.1.2.5
   glycine + acetaldehyde ⇌ L-allothreonine zwitterion  (intracellular)
   Genes: XOC_4210

10. L-threonine acetaldehyde-lyase (glycine-forming), EC 4.1.2.48, 4.1.2.5
   glycine + acetaldehyde ⇌ L-threonine zwitterion  (intracellular)
   Genes: XOC_4210

11. L-threonine ammonia-lyase (2-oxobutanoate-forming), EC 4.3.1.19
   NH4(+) + 2-oxobutanoate ⇌ L-threonine zwitterion  (intracellular)
   Genes: XOC_3716 or XOC_4521

12. O-phospho-L-homoserine phosphate-lyase (adding water;L-threonine-forming), EC 4.2.3.1, 4.2.99.2
   O-phosphonato-L-homoserine(2-) + H2O ⇌ L-threonine zwitterion + phosphate  (intracellular)
   Genes: XOC_2208

13. L-threonine:NAD+ oxidoreductase, EC 1.1.1.103
   2 H(+) + NADH(2-) + L-2-amino-3-oxobutanoate ⇌ L-threonine zwitterion + NAD(+)  (intracellular)
   Genes: XOC_1095

14. 3-Phospho-D-glycerate:NAD+ 2-oxidoreductase, EC 1.1.1.95
   H(+) + NADH(2-) + 3-phospho-hydroxypyruvate ⇌ 3-phospho-D-glycerate + NAD(+)  (intracellular)
   Genes: XOC_0060 or XOC_2232

15. 2-Phospho-D-glycerate 2,3-phosphomutase, EC 5.4.2.1, 5.4.2.4
   3-phospho-D-glycerate ⇌ 2-phospho-D-glycerate  (intracellular)
   Genes: XOC_1100 or XOC_1554

16. ATP:(R)-glycerate 3-phosphotransferase, EC 2.7.1.31
   H(+) + 3-phospho-D-glycerate + ADP ⇌ D-glycerate + ATP  (intracellular)
   Genes: XOC_4672

17. L-Homoserine:NAD+ oxidoreductase, EC 1.1.1.3
   H(+) + NADH(2-) + L-aspartate 4-semialdehyde ⇌ L-homoserine zwitterion + NAD(+)  (intracellular)
   Genes: XOC_2197 or XOC_3216

18. ATP:L-homoserine O-phosphotransferase, EC 2.7.1.39
   H(+) + O-phosphonato-L-homoserine(2-) + ADP ⇌ ATP + L-homoserine zwitterion  (intracellular)
   Genes: XOC_2198

19. L-homoserine:NADP+ oxidoreductase, EC 1.1.1.3
   H(+) + L-aspartate 4-semialdehyde + NADPH ⇌ L-homoserine zwitterion + NADP(+)  (intracellular)
   Genes: XOC_2197 or XOC_3216

20. L-Aspartate-4-semialdehyde:NADP+ oxidoreductase (phosphorylating), EC 1.2.1.11
   H(+) + 4-phosphonato-L-aspartic acid(2-) + NADPH ⇌ L-aspartate 4-semialdehyde + NADP(+) + phosphate  (intracellular)
   Genes: XOC_2959

21. dihydrolipoylprotein:NAD+ oxidoreductase, EC 1.8.1.4
   H(+) + NADH(2-) + lipoylprotein ⇌ dihydrolipoylprotein + NAD(+)  (intracellular)
   Genes: XOC_1751 or XOC_3925

22. S-aminomethyldihydrolipoylprotein:(6S)-tetrahydrofolate aminomethyltransferase (ammonia-forming), EC 2.1.2.10
   NH4(+) + dihydrolipoylprotein + (6R)-5,10-methylenetetrahydrofolate ⇌ (6S)-5,6,7,8-tetrahydrofolate + S(8)-aminomethyldihydrolipoylprotein  (intracellular)
   Genes: XOC_3246 or XOC_0806

23. glycine:lipoylprotein oxidoreductase (decarboxylating and acceptor-aminomethylating), EC 1.4.4.2
   CO(2) + S(8)-aminomethyldihydrolipoylprotein ⇌ glycine + lipoylprotein  (intracellular)
   Genes: XOC_1274

24. Acetyl-CoA:glycine C-acetyltransferase, EC 2.3.1.29, 2.3.1.37
   H(+) + CoA + L-2-amino-3-oxobutanoate ⇌ acetyl-CoA(4-) + glycine  (intracellular)
   Genes: XOC_1089

25. ATP:L-aspartate 4-phosphotransferase, EC 2.7.2.4
   ATP + L-aspartate(1-) ⇌ 4-phosphonato-L-aspartic acid(2-) + ADP  (intracellular)
   Genes: XOC_1504 or XOC_2197

26. 3-Phosphoserine:2-oxoglutarate aminotransferase, EC 2.6.1.52
   2-oxoglutarate + O-phospho-L-serine ⇌ 3-phospho-hydroxypyruvate + L-glutamate  (intracellular)
   Genes: XOC_2878

27. aminoacetone:oxygen oxidoreductase(deaminating), EC 1.4.3.21, 1.4.3.4
   NH4(+) + hydrogen peroxide + methylglyoxal ⇌ ammonioacetone + H2O + dioxygen  (intracellular)
   Genes: XOC_3685

Subsystem: Glycine, serine and threonine metabolism